Thiamine metabolism in an organism or community that the file does not name
Subsystem of Leaf187 (apachecolab/GEM-Generation-Pipeline), a genome-scale metabolic model of an organism or community that the file does not name. It holds 10 reactions and 11 genes.

1. Thiazole phosphate synthesis
   ATP + L-Cysteine + 1-deoxy-D-xylulose 5-phosphate + L-Tyrosine -> 4-Hydroxy-benzyl alcohol + 4-Methyl-5-(2-phosphoethyl)-thiazole + L-Alanine + AMP + CO_2 + H_2O + H+ + Diphosphate  (cytosol)
   Genes: WP_023468920.1 or WP_023468940.1 or WP_055967304.1 or (WP_023468920.1 and WP_023468940.1)

2. Thiamine-phosphate diphosphorylase, EC 2.5.1.3
   2-Methyl-4-amino-5-hydroxymethylpyrimidine diphosphate + 4-Methyl-5-(2-phosphoethyl)-thiazole + H+ -> Diphosphate + Thiamin monophosphate  (cytosol)
   Genes: WP_035398847.1

3. Thiamin phosphatase, EC 3.1.3.2
   H_2O + Thiamin monophosphate -> Phosphate + Thiamin  (cytosol)

4. Thiamine diphosphokinase, EC 2.7.6.2
   ATP + Thiamin -> AMP + H+ + Thiamine diphosphate  (cytosol)
   Genes: WP_035396754.1

5. Thiamine diphosphokinase
   ATP + Thiamin -> AMP + H+ + Thiamine diphosphate  (cytosol)
   Genes: WP_035396754.1

6. Thiaminase, EC 3.5.99.2
   H_2O + Thiamin -> 4-Amino-5-hydroxymethyl-2-methylpyrimidine + 4-Methyl-5-(2-hydroxyethyl)-thiazole + H+  (cytosol)
   Genes: WP_055966824.1

7. Hydroxymethylpyrimidine kinase (ATP), EC 2.7.1.49
   4-Amino-5-hydroxymethyl-2-methylpyrimidine + ATP -> 4-Amino-2-methyl-5-phosphomethylpyrimidine + ADP + H+  (cytosol)
   Genes: WP_023467188.1 or WP_023469720.1

8. Phosphomethylpyrimidine kinase, EC 2.7.4.7
   4-Amino-2-methyl-5-phosphomethylpyrimidine + ATP -> 2-Methyl-4-amino-5-hydroxymethylpyrimidine diphosphate + ADP  (cytosol)
   Genes: WP_023467188.1 or WP_023469720.1 or WP_035399101.1

9. Hydroxyethylthiazole kinase, EC 2.7.1.50
   4-Methyl-5-(2-hydroxyethyl)-thiazole + ATP -> 4-Methyl-5-(2-phosphoethyl)-thiazole + ADP + H+  (cytosol)
   Genes: WP_055966644.1

10. Thiazole phosphate synthesis
   ATP + L-Cysteine + 1-deoxy-D-xylulose 5-phosphate + L-Tyrosine -> 4-Hydroxy-benzyl alcohol + 4-Methyl-5-(2-phosphoethyl)-thiazole + L-Alanine + AMP + CO_2 + H_2O + H+ + Diphosphate  (cytosol)
   Genes: WP_055968693.1